1307.4627 (emmamglass/PATHGENN): Glycolysis / Gluconeogenesis
Organism: Streptococcus suis
28 reactions and 54 genes.
The model file names no subsystems; reactions are grouped by the subsystem or pathway that their identifiers have in BiGG, VMH, KEGG or MetaCyc, so a group may be only a fragment of its pathway.
Gene identifiers with a prefix, such as als:DJ013_03740, appear to be sequence matches in KEGG and can belong to other species.

reaction | equation | compartment | EC | gene rule | PMID
rxn34185_c: Aldose 1-epimerase | D-Glucose <=> beta-D-Glucose | cytosol | 5.1.3.3 | als:DJ013_03740 or synp:Syn7502_02178 or ssb:SSUBM407_0395 or ssv:SSU98_0443 | -
rxn33404_c: Glucokinase | beta-D-Glucose + ATP <=> beta-D-Glucose 6-phosphate + ADP + H+ | cytosol | 2.7.1.1, 2.7.1.2 | myl:C3E77_01360 or ssui:T15_1055 or cbe:Cbei_4565 or ssk:SSUD12_0957 or ssb:SSUBM407_0511 or sui:SSUJS14_0202 or pand:DRB87_05290 | -
rxn03482_c: Salicin 6-phosphate glucohydrolase | Salicin-6P + H2O <=> Saligenin + beta-D-Glucose 6-phosphate | cytosol | 3.2.1.86 | ssq:SSUD9_1855 or sst:SSUST3_1921 or sst:SSUST3_1349 or sst:SSUST3_1669 or sst:SSUST3_1672 or vga:BSQ33_21370 or erm:EYR00_14425 or sst:SSUST3_1920 or ssq:SSUD9_1853 or ssk:SSUD12_0175 | -
rxn03481_c: Arbutin 6-phosphate glucohydrolase | Arbutin-6P + H2O <=> Quinol + beta-D-Glucose 6-phosphate | cytosol | 3.2.1.86 | ssq:SSUD9_1855 or sst:SSUST3_1921 or sst:SSUST3_1349 or sst:SSUST3_1669 or sst:SSUST3_1672 or vga:BSQ33_21370 or erm:EYR00_14425 or sst:SSUST3_1920 or ssq:SSUD9_1853 or ssk:SSUD12_0175 | -
rxn34220_c: Glucose-6-Phosphate Isomerase | D-glucose-6-phosphate <=> beta-D-Glucose 6-phosphate | cytosol | 5.1.3.15, 5.3.1.9 | ssuy:YB51_9415 or splb:SFPGR_17730 or eri:EEI45_01100 | -
rxn33486_c: Glucose-6-Phosphate Isomerase | beta-D-Glucose 6-phosphate <=> D-fructose-6-phosphate | cytosol | 5.3.1.9 | ssuy:YB51_9415 or eri:EEI45_01100 | -
rxn33867_c: Phosphoglucomutase | Glucose-1-phosphate <=> D-glucose-6-phosphate | cytosol | 5.4.2.2, 5.4.2.5 | salx:SALLE_v1c03860 or ssb:SSUBM407_1186 | -
rxn35234_c: 2-Phospho-D-glycerate 2,3-phosphomutase | 3-Phosphoglycerate <=> 2-Phospho-D-glycerate | cytosol | 5.4.2.1, 5.4.2.11, 5.4.2.12 | seqi:A6J79_07920 or strs:SSAL8618_05235 or ssb:SSUBM407_1527 | -
rxn37953_c: 14-3-2-protein | 2-Phospho-D-glycerate <=> H2O + Phosphoenolpyruvate | cytosol | 4.2.1.11 | ssb:SSUBM407_1397 | -
rxn35242_c: ATP:pyruvate 2-O-phosphotransferase | ADP + Phosphoenolpyruvate + H+ <=> ATP + Pyruvate | cytosol | 2.7.1.40 | ssk:SSUD12_1393 | -
rxn31361_c: pyruvate dehydrogenase E1 component alpha subunit | Pyruvate + TPP + H+ => 2-Hydroxyethyl-ThPP + CO2 | cytosol | 1.2.4.1, 2.2.1.6, 4.1.1.1 | ssq:SSUD9_1866 or srp:SSUST1_1774 or ssq:SSUD9_1865 or srp:SSUST1_1773 | -
rxn34254_c: 2-(alpha-Hydroxyethyl)thiamine diphosphate:lipoamide | Lipoamide + 2-Hydroxyethyl-ThPP <=> TPP + S-Acetyldihydrolipoamide | cytosol | 1.2.4.1 | ssq:SSUD9_1866 or ssq:SSUD9_1865 | -
rxn38077_c: DIHYDLIPACETRANS-RXN | Dihydrolipoamide + Acetyl-CoA <=> S-Acetyldihydrolipoamide + CoA | cytosol | 2.3.1.12 | ssb:SSUBM407_1708 | -
rxn34240_c: (S)-Lactate:NAD+ oxidoreductase | L-Lactate + NAD <=> NADH + Pyruvate + H+ | cytosol | 1.1.1.27 | ssb:SSUBM407_0854 | -
rxn38034_c: ALCOHOL-DEHYDROG-RXN | Ethanol + NAD <=> NADH + H+ + Acetaldehyde | cytosol | 1.1.1.1, 1.1.1.71 | ssq:SSUD9_0306 or lpl:lp_0082 or sst:SSUST3_0283 or snv:SPNINV200_19680 or ssi:SSU1217 or ssq:SSUD9_1180 | -
rxn15095_c: Alpha-D-Glucose-1-Phosphate Phosphohydrolase | H2O + Glucose-1-phosphate => Phosphate + ALPHA-D-GLUCOSE | cytosol | 3.1.3.10 | ttz:FHG85_12045 | -
rxn38359_c: ATP:alpha-D-glucose 6-phosphotransferase | ATP + ALPHA-D-GLUCOSE <=> ADP + 6-O-phosphonato-alpha-D-glucopyranose + H+ | cytosol | 2.7.1.1, 2.7.1.2 | myl:C3E77_01360 or ssui:T15_1055 or cbe:Cbei_4565 or ssk:SSUD12_0957 or ssb:SSUBM407_0511 or sui:SSUJS14_0202 or pand:DRB87_05290 | -
rxn15363_c: Protein-N(pai)-phosphohistidine:sugar N(pai)-phosphotransferase | Protein N-pros-phosphohistidine + ALPHA-D-GLUCOSE <=> Protein histidine + 6-O-phosphonato-alpha-D-glucopyranose | cytosol | 2.7.1.69 | ssb:SSUBM407_0560 | -
rxn06860_c: Protein-N(pai)-phosphohistidine:sugar N(pai)-phosphotransferase | Ursin + Protein N-pros-phosphohistidine <=> Arbutin-6P + Protein histidine | cytosol | 2.7.1.69 | pey:EE896_18970 | -
rxn06678_c: Protein-N(pai)-phosphohistidine:sugar N(pai)-phosphotransferase | Salicin + Protein N-pros-phosphohistidine <=> Salicin-6P + Protein histidine | cytosol | 2.7.1.69 | pey:EE896_18970 | -
rxn38399_c: RXN-6182 | 6-O-phosphonato-alpha-D-glucopyranose <=> 6-O-phosphonato-beta-D-fructofuranose | cytosol | 5.3.1.9 | ssuy:YB51_9415 or eri:EEI45_01100 | -
rxn38004_c: 6-phosphofructokinase | ATP + 6-O-phosphonato-beta-D-fructofuranose <=> ADP + H+ + 1,6-di-O-phosphonato-beta-D-fructofuranose | cytosol | 2.7.1.11 | sst:SSUST3_1282 | -
rxn38097_c: 1,6-Diphosphofructose aldolase | 1,6-di-O-phosphonato-beta-D-fructofuranose <=> Glycerone-phosphate + Glyceraldehyde3-phosphate | cytosol | 4.1.2.13 | ssk:SSUD12_0326 | -
rxn33035_c: Triosephosphate Isomerase | Glyceraldehyde3-phosphate <=> Glycerone-phosphate | cytosol | 5.3.1.1 | sst:SSUST3_0558 | -
rxn38113_c: 3-phosphoglyceraldehyde dehydrogenase | NAD + Phosphate + Glyceraldehyde3-phosphate <=> 1,3-Bisphospho-D-glycerate + NADH + H+ | cytosol | 1.2.1.12, 1.2.1.59 | ssb:SSUBM407_0148 | -
rxn38257_c: 3-PGK | ATP + 3-Phosphoglycerate <=> ADP + 1,3-Bisphospho-D-glycerate | cytosol | 2.7.2.3 | dsd:GD606_04755 or ssk:SSUD12_0152 | -
rxn31329_c: Enzyme N6-(Dihydrolipoyl)Lysine:Nad+ Oxidoreductase; Dihydrolipoyl Dehydrogenase | Dihydrolipoamide-E + NAD <=> Enzyme N6-(lipoyl)lysine + NADH + H+ | cytosol | 1.8.1.4 | ssq:SSUD9_1863 | -
rxn30338_c: Acetyl-Coa Synthetase | ATP + CoA + Acetate => PPi + AMP + Acetyl-CoA + H+ | cytosol | 6.2.1.1 | llm:llmg_0627 | -

Genes: ssb:SSUBM407_1708, myl:C3E77_01360, ssui:T15_1055, cbe:Cbei_4565, ssk:SSUD12_0957, ssb:SSUBM407_0511, sui:SSUJS14_0202, pand:DRB87_05290, ssq:SSUD9_1855, sst:SSUST3_1921, sst:SSUST3_1349, sst:SSUST3_1669, sst:SSUST3_1672, vga:BSQ33_21370, erm:EYR00_14425, sst:SSUST3_1920, ssq:SSUD9_1853, ssk:SSUD12_0175, als:DJ013_03740, synp:Syn7502_02178, ssb:SSUBM407_0395, ssv:SSU98_0443, ssb:SSUBM407_1397, salx:SALLE_v1c03860, ssb:SSUBM407_1186, ssb:SSUBM407_0148, seqi:A6J79_07920, strs:SSAL8618_05235, ssb:SSUBM407_1527, ssq:SSUD9_0306, lpl:lp_0082, sst:SSUST3_0283, snv:SPNINV200_19680, ssi:SSU1217, ssq:SSUD9_1180, ssb:SSUBM407_0560, ttz:FHG85_12045, sst:SSUST3_0558, ssq:SSUD9_1866, srp:SSUST1_1774, ssq:SSUD9_1865, srp:SSUST1_1773, dsd:GD606_04755, ssk:SSUD12_0152, ssk:SSUD12_1393, ssq:SSUD9_1863, llm:llmg_0627, ssb:SSUBM407_0854, ssuy:YB51_9415, splb:SFPGR_17730, eri:EEI45_01100, pey:EE896_18970, ssk:SSUD12_0326, sst:SSUST3_1282